One subsystem of Path2Models BMID000000141710, a genome-scale metabolic model of Burkholderia phymatum (strain DSM 17167 / STM815): 28 reactions and 32 genes.
The model assigns no subsystems; reactions are grouped by the KEGG pathway of their KEGG reaction, so a group may be only a fragment of its pathway. Arrows are two-way because the pipeline did not curate directions.

- H(+) + NADH(2-) + folate <=> dihydrofolate(2-) + NAD(+) in the intracellular. dihydrofolate:NAD+ oxidoreductase (EC 1.5.1.3), encoded by Bphy_0782. KEGG R02235.
- H(+) + NADH(2-) + dihydrofolate(2-) <=> (6S)-5,6,7,8-tetrahydrofolate + NAD(+) in the intracellular. 5,6,7,8-tetrahydrofolate:NAD+ oxidoreductase (EC 1.5.1.3), encoded by Bphy_0782. KEGG R00936.
- 2 H(+) + 2 NADH(2-) + folate <=> (6S)-5,6,7,8-tetrahydrofolate + 2 NAD(+) in the intracellular. 5,6,7,8-tetrahydrofolate:NAD+ oxidoreductase (EC 1.5.1.3), encoded by Bphy_0782. KEGG R00937.
- H(+) + dihydrofolate(2-) + NADPH <=> NADP(+) + (6S)-5,6,7,8-tetrahydrofolate in the intracellular. 5,6,7,8-tetrahydrofolate:NADP+ oxidoreductase (EC 1.5.1.3), encoded by Bphy_0782 or MetaCyc_GI4Z_796_MONOMER. KEGG R00939.
- H(+) + NADPH + folate <=> dihydrofolate(2-) + NADP(+) in the intracellular. dihydrofolate:NADP+ oxidoreductase (EC 1.5.1.3), encoded by Bphy_0782. KEGG R02236.
- H(+) + dihydrofolate(2-) + ADP + phosphate <=> ATP + L-glutamate + 7,8-dihydropteroate in the intracellular. 7,8-dihydropteroate:L-glutamate ligase (ADP-forming) (EC 6.3.2.12, 6.3.2.17), encoded by Bphy_4378 or MetaCyc_GI4Z_4452_MONOMER. KEGG R02237.
- 2-Amino-4-hydroxy-6-hydroxymethyl-7,8-dihydropteridine diphosphate + 4-aminobenzoate <=> diphosphate(3-) + 7,8-dihydropteroate in the intracellular. 2-amino-4-hydroxy-6-hydroxymethyl-7,8-dihydropteridine-diphosphate:4-aminobenzoate 2-amino-4-hydroxydihydropteridine-6-methenyltransferase (EC 2.5.1.15), encoded by Bphy_0880 or MetaCyc_GI4Z_900_MONOMER. KEGG R03067.
- H2O + 7,8-dihydropteroate <=> 4-aminobenzoate + 2-amino-6-(hydroxymethyl)-7,8-dihydropteridin-4-ol in the intracellular. 2-amino-4-hydroxy-6-hydroxymethyl-7,8-dihydropteridine:4-aminobenzoate 2-amino-4-hydroxydihydropteridine-6-methenyltransferase (EC 2.5.1.15), encoded by Bphy_0880. KEGG R03066.
- H(+) + 2-Amino-4-hydroxy-6-hydroxymethyl-7,8-dihydropteridine diphosphate + AMP <=> ATP + 2-amino-6-(hydroxymethyl)-7,8-dihydropteridin-4-ol in the intracellular. ATP:2-amino-4-hydroxy-6-hydroxymethyl-7,8-dihydropteridine 6'-pyrophosphotransferase (EC 2.7.6.3), encoded by Bphy_2492 or MetaCyc_GI4Z_2543_MONOMER. KEGG R03503.
- 7,8-dihydroneopterin <=> glycolaldehyde + 2-amino-6-(hydroxymethyl)-7,8-dihydropteridin-4-ol in the intracellular. 2-amino-4-hydroxy-6-(D-erythro-1,2,3-trihydroxypropyl)-7,8-dihydropteridine glycolaldehyde-lyase (EC 4.1.2.25), encoded by Bphy_2893 or Bphy_3329 or Bphy_5943 or Bphy_6489 or MetaCyc_GI4Z_6022_MONOMER or MetaCyc_GI4Z_6567_MONOMER or MetaCyc_GI4Z_3398_MONOMER or MetaCyc_GI4Z_2961_MONOMER. KEGG R03504.
- H(+) + pyruvate + 4-aminobenzoate <=> 4-amino-4-deoxychorismate(1-) in the intracellular. 4-amino-4-deoxychorismate pyruvate-lyase (EC 4.1.3.38), encoded by Bphy_2495 or MetaCyc_GI4Z_1068_MONOMER. KEGG R05553.
- chorismate(2-) + L-glutamine zwitterion <=> 4-amino-4-deoxychorismate(1-) + L-glutamate in the intracellular. chorismate:L-glutamine aminotransferase (EC 2.6.1.85), encoded by Bphy_2495 or MetaCyc_GI4Z_5998_MONOMER or MetaCyc_GI4Z_3226_MONOMER or MetaCyc_GI4Z_2546_MONOMER or MetaCyc_GI4Z_3131_MONOMER. KEGG R01716.
- Tetrahydrofolyl-[Glu](n) + ATP + L-glutamate <=> Tetrahydrofolyl-[Glu](n) + ADP + phosphate in the intracellular. Tetrahydrofolyl-[Glu](n):L-glutamate gamma-ligase (ADP-forming) (EC 6.3.2.17), encoded by Bphy_4378. KEGG R04241.
- ATP + (6S)-5,6,7,8-tetrahydrofolate + L-glutamate <=> a tetrahydrofolate-glutamate + ADP + phosphate in the intracellular. Tetrahydrofolate:L-glutamate gamma-ligase (ADP-forming) (EC 6.3.2.17), encoded by Bphy_4378. KEGG R00942.
- H2O + GTP <=> diphosphate(3-) + cyclic pyranopterin monophosphate hydrate in the intracellular. GTP 8,9-lyase (cyclic pyranopterin monophosphate-forming) (EC 4.1.99.18), encoded by Bphy_0449 or Bphy_0817. KEGG R09394.
- cyclic pyranopterin monophosphate hydrate + 2 a sulfur acceptor <=> Molybdopterin in the intracellular. R09395, encoded by Bphy_0934 or Bphy_0935. KEGG R09395.
- H2O + 7,8-dihydroneopterin 3'-triphosphate(4-) <=> H(+) + diphosphate(3-) + 7,8-dihydroneopterin 3'-phosphate(2-) in the intracellular. R04638 (EC 3.6.1.-, 3.6.1.n4), no gene assigned. KEGG R04638.
- phosphate + 7,8-dihydroneopterin <=> 7,8-dihydroneopterin 3'-phosphate(2-) + H2O in the intracellular. R04621 (EC 3.6.1.-), no gene assigned. KEGG R04621.
- 2 H(+) + 2 NADPH + folate <=> 2 NADP(+) + (6S)-5,6,7,8-tetrahydrofolate in the intracellular. 5,6,7,8-tetrahydrofolate:NADP+ oxidoreductase (EC 1.5.1.3), encoded by Bphy_0782. KEGG R00940.
- 3 H(+) + 7-cyano-7-deazaguanine + 2 NADPH <=> 7-ammoniomethyl-7-deazaguanine + 2 NADP(+) in the intracellular. 7-aminomethyl-7-carbaguanine:NADP+ oxidoreductase (EC 1.7.1.13), encoded by Bphy_0368 or MetaCyc_GI4Z_373_MONOMER. KEGG R07605.
- H(+) + H2O + GTP <=> Formamidopyrimidine nucleoside triphosphate in the intracellular. GTP 8,9-hydrolase (EC 3.5.4.16), encoded by Bphy_4454. KEGG R00428.
- H2O + Formamidopyrimidine nucleoside triphosphate <=> 2 H(+) + formate + triaminopyrimidine triphosphate in the intracellular. formamidopyrimidine nucleoside triphosphate amidohydrolase (EC 3.5.4.16), encoded by Bphy_4454. KEGG R05046.
- H(+) + triaminopyrimidine triphosphate <=> 2,5-Diamino-6-(5'-triphosphoryl-3',4'-trihydroxy-2'-oxopentyl)- amino-4-oxopyrimidine in the intracellular. 2,5-Diaminopyrimidine nucleoside triphosphate mutase (EC 3.5.4.16), encoded by Bphy_4454. KEGG R05048.
- H(+) + H2O + 7,8-dihydroneopterin 3'-triphosphate(4-) <=> 2,5-Diamino-6-(5'-triphosphoryl-3',4'-trihydroxy-2'-oxopentyl)- amino-4-oxopyrimidine in the intracellular. 2-Amino-4-hydroxy-6-(erythro-1,2,3-trihydroxypropyl) dihydropteridine triphosphate hydrolase (EC 3.5.4.16), encoded by Bphy_4454. KEGG R04639.
- H(+) + H2O + 7-cyano-7-deazaguanine + ADP + phosphate <=> NH4(+) + ATP + 7-carboxy-7-deazaguanine in the intracellular. 7-carboxy-7-carbaguanine:ammonia ligase (ADP-forming) (EC 6.3.4.20), encoded by Bphy_0043. KEGG R09978.
- H(+) + 6-carboxy-5,6,7,8-tetrahydropterin <=> NH4(+) + 7-carboxy-7-deazaguanine in the intracellular. 6-carboxy-5,6,7,8-tetrahydropterin ammonia-lyase (EC 4.3.99.3), encoded by Bphy_7690. KEGG R10002.
- H(+) + triphosphate(4-) + 6-pyruvoyl-5,6,7,8-tetrahydropterin <=> H(+) + 7,8-dihydroneopterin 3'-triphosphate(4-) in the intracellular. 2-amino-4-hydroxy-6-(erythro-1,2,3-trihydroxypropyl) dihydropteridine triphosphate lyase (EC 4.2.3.12), encoded by Bphy_0045. KEGG R04286.
- H(+) + H2O + 7,8-dihydroneopterin 3'-triphosphate(4-) <=> 2 H(+) + 6-carboxy-5,6,7,8-tetrahydropterin + triphosphate(4-) + acetaldehyde in the intracellular. 7,8-dihydroneopterin 3'-triphosphate acetaldehyde-lyase (6-carboxy-5,6,7,8-tetrahydropterin and triphosphate-forming) (EC 4.1.2.50), encoded by Bphy_0045. KEGG R09959.

Genes: Bphy_0782, MetaCyc_GI4Z_796_MONOMER, Bphy_2495, MetaCyc_GI4Z_5998_MONOMER, MetaCyc_GI4Z_3226_MONOMER, MetaCyc_GI4Z_2546_MONOMER, MetaCyc_GI4Z_3131_MONOMER, MetaCyc_GI4Z_1068_MONOMER, Bphy_4378, MetaCyc_GI4Z_4452_MONOMER, Bphy_0880, MetaCyc_GI4Z_900_MONOMER, Bphy_2492, MetaCyc_GI4Z_2543_MONOMER, Bphy_2893, Bphy_3329, Bphy_5943, Bphy_6489, MetaCyc_GI4Z_6022_MONOMER, MetaCyc_GI4Z_6567_MONOMER, MetaCyc_GI4Z_3398_MONOMER, MetaCyc_GI4Z_2961_MONOMER, Bphy_4454, Bphy_0045, Bphy_0449, Bphy_0817, Bphy_0934, Bphy_0935, Bphy_7690, Bphy_0043, Bphy_0368, MetaCyc_GI4Z_373_MONOMER

Subsystem: Folate biosynthesis